A KEGG organism pathway
Organism: Rhizobium etli CIAT 652 (Prokaryotes > Bacteria > Alphaproteobacteria > Rhizobium)
Genes are placed on KEGG's reference pathway by orthology. The organism may not use every step.

Reaction sequence 1:
1. Acetyl-[acyl-carrier protein] + Malonyl-[acyl-carrier protein] => Acetoacetyl-[acp]. Acetyl-[acyl-carrier protein] + Malonyl-[acyl-carrier protein] <=> Acetoacetyl-[acp] + CO2 + Acyl-carrier protein (R04355, EC 2.3.1.179, 2.3.1.41). Catalysed by 3-oxoacyl-[acyl-carrier-protein] synthase I: RHECIAT_PC0000953, fabB (RHECIAT_CH0000144); 3-oxoacyl-[acyl-carrier-protein] synthase II: fabF1 (RHECIAT_CH0001513), RHECIAT_CH0002577, RHECIAT_CH0002578, fabF2 (RHECIAT_CH0002172).
2. Acetoacetyl-[acp] <=> (3R)-3-Hydroxybutanoyl-[acyl-carrier protein]. (3R)-3-Hydroxybutanoyl-[acyl-carrier protein] + NADP+ <=> Acetoacetyl-[acp] + NADPH + H+ (R04533, EC 1.1.1.100). Catalysed by 3-oxoacyl-[acyl-carrier protein] reductase: fabG2 (RHECIAT_CH0001511), RHECIAT_CH0001175, RHECIAT_CH0003597, RHECIAT_CH0001403, RHECIAT_PA0000160, RHECIAT_CH0004143, RHECIAT_CH0001833, RHECIAT_PC0000643, RHECIAT_CH0003226.
3. (3R)-3-Hydroxybutanoyl-[acyl-carrier protein] <=> But-2-enoyl-[acyl-carrier protein]. (3R)-3-Hydroxybutanoyl-[acyl-carrier protein] <=> But-2-enoyl-[acyl-carrier protein] + H2O (R04428, EC 4.2.1.59). Catalysed by 3-hydroxyacyl-[acyl-carrier protein] dehydratase / trans-2-decenoyl-[acyl-carrier protein] isomerase: fabA (RHECIAT_CH0000143); 3-hydroxyacyl-[acyl-carrier-protein] dehydratase: RHECIAT_CH0002579, fabZ (RHECIAT_CH0002019).
4. But-2-enoyl-[acyl-carrier protein] <=> Butyryl-[acp]. Butyryl-[acp] + NAD+ <=> But-2-enoyl-[acyl-carrier protein] + NADH + H+ (R04429, EC 1.3.1.9). Catalysed by enoyl-[acyl-carrier protein] reductase I: fabI1 (RHECIAT_CH0000145), fabI2 (RHECIAT_CH0001035). Alternatively: Butyryl-[acp] + NADP+ <=> But-2-enoyl-[acyl-carrier protein] + NADPH + H+ (R04430, EC 1.3.1.10). Catalysed by enoyl-[acyl-carrier protein] reductase I: fabI1, fabI2.
5. Butyryl-[acp] + Malonyl-[acyl-carrier protein] => 3-Oxohexanoyl-[acp]. Butyryl-[acp] + Malonyl-[acyl-carrier protein] <=> 3-Oxohexanoyl-[acp] + CO2 + Acyl-carrier protein (R04952, EC 2.3.1.179, 2.3.1.41). Catalysed by 3-oxoacyl-[acyl-carrier-protein] synthase I: RHECIAT_PC0000953, fabB; 3-oxoacyl-[acyl-carrier-protein] synthase II: fabF1, RHECIAT_CH0002577, RHECIAT_CH0002578, fabF2.
6. 3-Oxohexanoyl-[acp] <=> (3R)-3-Hydroxyhexanoyl-[acyl-carrier protein]. (3R)-3-Hydroxyhexanoyl-[acyl-carrier protein] + NADP+ <=> 3-Oxohexanoyl-[acp] + NADPH + H+ (R04953, EC 1.1.1.100). Catalysed by 3-oxoacyl-[acyl-carrier protein] reductase: fabG2, RHECIAT_CH0001175, RHECIAT_CH0003597, RHECIAT_CH0001403, RHECIAT_PA0000160, RHECIAT_CH0004143, RHECIAT_CH0001833, RHECIAT_PC0000643, RHECIAT_CH0003226.
7. (3R)-3-Hydroxyhexanoyl-[acyl-carrier protein] <=> trans-Hex-2-enoyl-[acp]. (3R)-3-Hydroxyhexanoyl-[acyl-carrier protein] <=> trans-Hex-2-enoyl-[acp] + H2O (R04954, EC 4.2.1.59). Catalysed by 3-hydroxyacyl-[acyl-carrier protein] dehydratase / trans-2-decenoyl-[acyl-carrier protein] isomerase: fabA; 3-hydroxyacyl-[acyl-carrier-protein] dehydratase: RHECIAT_CH0002579, fabZ.
8. trans-Hex-2-enoyl-[acp] <=> Hexanoyl-[acp]. Hexanoyl-[acp] + NAD+ <=> trans-Hex-2-enoyl-[acp] + NADH + H+ (R04955, EC 1.3.1.9). Catalysed by enoyl-[acyl-carrier protein] reductase I: fabI1, fabI2. Alternatively: Hexanoyl-[acp] + NADP+ <=> trans-Hex-2-enoyl-[acp] + NADPH + H+ (R04956, EC 1.3.1.10). Catalysed by enoyl-[acyl-carrier protein] reductase I: fabI1, fabI2.
9. Hexanoyl-[acp] + Malonyl-[acyl-carrier protein] => 3-Oxooctanoyl-[acp]. Hexanoyl-[acp] + Malonyl-[acyl-carrier protein] <=> 3-Oxooctanoyl-[acp] + CO2 + Acyl-carrier protein (R04957, EC 2.3.1.179, 2.3.1.41). Catalysed by 3-oxoacyl-[acyl-carrier-protein] synthase I: RHECIAT_PC0000953, fabB; 3-oxoacyl-[acyl-carrier-protein] synthase II: fabF1, RHECIAT_CH0002577, RHECIAT_CH0002578, fabF2.
10. 3-Oxooctanoyl-[acp] <=> (3R)-3-Hydroxyoctanoyl-[acyl-carrier protein]. (3R)-3-Hydroxyoctanoyl-[acyl-carrier protein] + NADP+ <=> 3-Oxooctanoyl-[acp] + NADPH + H+ (R04536, EC 1.1.1.100). Catalysed by 3-oxoacyl-[acyl-carrier protein] reductase: fabG2, RHECIAT_CH0001175, RHECIAT_CH0003597, RHECIAT_CH0001403, RHECIAT_PA0000160, RHECIAT_CH0004143, RHECIAT_CH0001833, RHECIAT_PC0000643, RHECIAT_CH0003226.
11. (3R)-3-Hydroxyoctanoyl-[acyl-carrier protein] <=> trans-Oct-2-enoyl-[acp]. (3R)-3-Hydroxyoctanoyl-[acyl-carrier protein] <=> trans-Oct-2-enoyl-[acp] + H2O (R04537, EC 4.2.1.59). Catalysed by 3-hydroxyacyl-[acyl-carrier protein] dehydratase / trans-2-decenoyl-[acyl-carrier protein] isomerase: fabA; 3-hydroxyacyl-[acyl-carrier-protein] dehydratase: RHECIAT_CH0002579, fabZ.
12. trans-Oct-2-enoyl-[acp] <=> Octanoyl-[acp]. Octanoyl-[acp] + NAD+ <=> trans-Oct-2-enoyl-[acp] + NADH + H+ (R04958, EC 1.3.1.9). Catalysed by enoyl-[acyl-carrier protein] reductase I: fabI1, fabI2. Alternatively: Octanoyl-[acp] + NADP+ <=> trans-Oct-2-enoyl-[acp] + NADPH + H+ (R04959, EC 1.3.1.10). Catalysed by enoyl-[acyl-carrier protein] reductase I: fabI1, fabI2.
13. Octanoyl-[acp] + Malonyl-[acyl-carrier protein] => 3-Oxodecanoyl-[acp]. Octanoyl-[acp] + Malonyl-[acyl-carrier protein] <=> 3-Oxodecanoyl-[acp] + CO2 + Acyl-carrier protein (R04960, EC 2.3.1.179, 2.3.1.41). Catalysed by 3-oxoacyl-[acyl-carrier-protein] synthase I: RHECIAT_PC0000953, fabB; 3-oxoacyl-[acyl-carrier-protein] synthase II: fabF1, RHECIAT_CH0002577, RHECIAT_CH0002578, fabF2.
14. 3-Oxodecanoyl-[acp] <=> (3R)-3-Hydroxydecanoyl-[acyl-carrier protein]. (3R)-3-Hydroxydecanoyl-[acyl-carrier protein] + NADP+ <=> 3-Oxodecanoyl-[acp] + NADPH (R04534, EC 1.1.1.100). Catalysed by 3-oxoacyl-[acyl-carrier protein] reductase: fabG2, RHECIAT_CH0001175, RHECIAT_CH0003597, RHECIAT_CH0001403, RHECIAT_PA0000160, RHECIAT_CH0004143, RHECIAT_CH0001833, RHECIAT_PC0000643, RHECIAT_CH0003226.
15. (3R)-3-Hydroxydecanoyl-[acyl-carrier protein] <=> trans-Dec-2-enoyl-[acp]. (3R)-3-Hydroxydecanoyl-[acyl-carrier protein] <=> trans-Dec-2-enoyl-[acp] + H2O (R04535, EC 4.2.1.59). Catalysed by 3-hydroxyacyl-[acyl-carrier protein] dehydratase / trans-2-decenoyl-[acyl-carrier protein] isomerase: fabA; 3-hydroxyacyl-[acyl-carrier-protein] dehydratase: RHECIAT_CH0002579, fabZ.
16. trans-Dec-2-enoyl-[acp] <=> Decanoyl-[acp]. Decanoyl-[acp] + NAD+ <=> trans-Dec-2-enoyl-[acp] + NADH + H+ (R04961, EC 1.3.1.9). Catalysed by enoyl-[acyl-carrier protein] reductase I: fabI1, fabI2. Alternatively: Decanoyl-[acp] + NADP+ <=> trans-Dec-2-enoyl-[acp] + NADPH + H+ (R04962, EC 1.3.1.10). Catalysed by enoyl-[acyl-carrier protein] reductase I: fabI1, fabI2.
17. Decanoyl-[acp] + Malonyl-[acyl-carrier protein] => 3-Oxododecanoyl-[acp]. Decanoyl-[acp] + Malonyl-[acyl-carrier protein] <=> 3-Oxododecanoyl-[acp] + CO2 + Acyl-carrier protein (R04963, EC 2.3.1.179, 2.3.1.41). Catalysed by 3-oxoacyl-[acyl-carrier-protein] synthase I: RHECIAT_PC0000953, fabB; 3-oxoacyl-[acyl-carrier-protein] synthase II: fabF1, RHECIAT_CH0002577, RHECIAT_CH0002578, fabF2.
18. 3-Oxododecanoyl-[acp] <=> (3R)-3-Hydroxydodecanoyl-[acyl-carrier protein]. (3R)-3-Hydroxydodecanoyl-[acyl-carrier protein] + NADP+ <=> 3-Oxododecanoyl-[acp] + NADPH + H+ (R04964, EC 1.1.1.100). Catalysed by 3-oxoacyl-[acyl-carrier protein] reductase: fabG2, RHECIAT_CH0001175, RHECIAT_CH0003597, RHECIAT_CH0001403, RHECIAT_PA0000160, RHECIAT_CH0004143, RHECIAT_CH0001833, RHECIAT_PC0000643, RHECIAT_CH0003226.
19. (3R)-3-Hydroxydodecanoyl-[acyl-carrier protein] <=> trans-Dodec-2-enoyl-[acp]. (3R)-3-Hydroxydodecanoyl-[acyl-carrier protein] <=> trans-Dodec-2-enoyl-[acp] + H2O (R04965, EC 4.2.1.59). Catalysed by 3-hydroxyacyl-[acyl-carrier protein] dehydratase / trans-2-decenoyl-[acyl-carrier protein] isomerase: fabA; 3-hydroxyacyl-[acyl-carrier-protein] dehydratase: RHECIAT_CH0002579, fabZ.
20. trans-Dodec-2-enoyl-[acp] <=> Dodecanoyl-[acyl-carrier protein]. Dodecanoyl-[acyl-carrier protein] + NAD+ <=> trans-Dodec-2-enoyl-[acp] + NADH + H+ (R04724, EC 1.3.1.9). Catalysed by enoyl-[acyl-carrier protein] reductase I: fabI1, fabI2. Alternatively: Dodecanoyl-[acyl-carrier protein] + NADP+ <=> trans-Dodec-2-enoyl-[acp] + NADPH + H+ (R04725, EC 1.3.1.10). Catalysed by enoyl-[acyl-carrier protein] reductase I: fabI1, fabI2.
21. Dodecanoyl-[acyl-carrier protein] + Malonyl-[acyl-carrier protein] => 3-Oxotetradecanoyl-[acp]. Dodecanoyl-[acyl-carrier protein] + Malonyl-[acyl-carrier protein] <=> 3-Oxotetradecanoyl-[acp] + CO2 + Acyl-carrier protein (R04726, EC 2.3.1.179, 2.3.1.41). Catalysed by 3-oxoacyl-[acyl-carrier-protein] synthase I: RHECIAT_PC0000953, fabB; 3-oxoacyl-[acyl-carrier-protein] synthase II: fabF1, RHECIAT_CH0002577, RHECIAT_CH0002578, fabF2.
22. 3-Oxotetradecanoyl-[acp] <=> (3R)-3-Hydroxytetradecanoyl-[acyl-carrier protein]. (3R)-3-Hydroxytetradecanoyl-[acyl-carrier protein] + NADP+ <=> 3-Oxotetradecanoyl-[acp] + NADPH + H+ (R04566, EC 1.1.1.100). Catalysed by 3-oxoacyl-[acyl-carrier protein] reductase: fabG2, RHECIAT_CH0001175, RHECIAT_CH0003597, RHECIAT_CH0001403, RHECIAT_PA0000160, RHECIAT_CH0004143, RHECIAT_CH0001833, RHECIAT_PC0000643, RHECIAT_CH0003226.
23. (3R)-3-Hydroxytetradecanoyl-[acyl-carrier protein] <=> trans-Tetradec-2-enoyl-[acp]. (3R)-3-Hydroxytetradecanoyl-[acyl-carrier protein] <=> trans-Tetradec-2-enoyl-[acp] + H2O (R04568, EC 4.2.1.59). Catalysed by 3-hydroxyacyl-[acyl-carrier protein] dehydratase / trans-2-decenoyl-[acyl-carrier protein] isomerase: fabA; 3-hydroxyacyl-[acyl-carrier-protein] dehydratase: RHECIAT_CH0002579, fabZ.
24. trans-Tetradec-2-enoyl-[acp] <=> Tetradecanoyl-[acp]. Tetradecanoyl-[acp] + NAD+ <=> trans-Tetradec-2-enoyl-[acp] + NADH + H+ (R04966, EC 1.3.1.9). Catalysed by enoyl-[acyl-carrier protein] reductase I: fabI1, fabI2. Alternatively: Tetradecanoyl-[acp] + NADP+ <=> trans-Tetradec-2-enoyl-[acp] + NADPH + H+ (R04967, EC 1.3.1.10). Catalysed by enoyl-[acyl-carrier protein] reductase I: fabI1, fabI2.
25. Tetradecanoyl-[acp] + Malonyl-[acyl-carrier protein] => 3-Oxohexadecanoyl-[acp]. Tetradecanoyl-[acp] + Malonyl-[acyl-carrier protein] <=> 3-Oxohexadecanoyl-[acp] + CO2 + Acyl-carrier protein (R04968, EC 2.3.1.179, 2.3.1.41). Catalysed by 3-oxoacyl-[acyl-carrier-protein] synthase I: RHECIAT_PC0000953, fabB; 3-oxoacyl-[acyl-carrier-protein] synthase II: fabF1, RHECIAT_CH0002577, RHECIAT_CH0002578, fabF2.
26. 3-Oxohexadecanoyl-[acp] <=> (3R)-3-Hydroxypalmitoyl-[acyl-carrier protein]. (3R)-3-Hydroxypalmitoyl-[acyl-carrier protein] + NADP+ <=> 3-Oxohexadecanoyl-[acp] + NADPH + H+ (R04543, EC 1.1.1.100). Catalysed by 3-oxoacyl-[acyl-carrier protein] reductase: fabG2, RHECIAT_CH0001175, RHECIAT_CH0003597, RHECIAT_CH0001403, RHECIAT_PA0000160, RHECIAT_CH0004143, RHECIAT_CH0001833, RHECIAT_PC0000643, RHECIAT_CH0003226.
27. (3R)-3-Hydroxypalmitoyl-[acyl-carrier protein] <=> trans-Hexadec-2-enoyl-[acp]. (3R)-3-Hydroxypalmitoyl-[acyl-carrier protein] <=> trans-Hexadec-2-enoyl-[acp] + H2O (R04544, EC 4.2.1.59). Catalysed by 3-hydroxyacyl-[acyl-carrier protein] dehydratase / trans-2-decenoyl-[acyl-carrier protein] isomerase: fabA; 3-hydroxyacyl-[acyl-carrier-protein] dehydratase: RHECIAT_CH0002579, fabZ.
28. trans-Hexadec-2-enoyl-[acp] <=> Hexadecanoyl-[acp]. Hexadecanoyl-[acp] + NAD+ <=> trans-Hexadec-2-enoyl-[acp] + NADH + H+ (R04969, EC 1.3.1.9). Catalysed by enoyl-[acyl-carrier protein] reductase I: fabI1, fabI2. Alternatively: Hexadecanoyl-[acp] + NADP+ <=> trans-Hexadec-2-enoyl-[acp] + NADPH + H+ (R04970, EC 1.3.1.10). Catalysed by enoyl-[acyl-carrier protein] reductase I: fabI1, fabI2.

Reaction sequence 2 (genes listed for only part of it):
1. Acetyl-CoA <=> Malonyl-CoA. ATP + Acetyl-CoA + HCO3- <=> ADP + Orthophosphate + Malonyl-CoA (R00742, EC 6.4.1.2). Catalysed by acetyl-CoA carboxylase, biotin carboxylase subunit: accC (RHECIAT_CH0001955); acetyl-CoA carboxylase carboxyl transferase subunit alpha: accA (RHECIAT_CH0004099); acetyl-CoA carboxylase carboxyl transferase subunit beta: accD (RHECIAT_CH0000024); acetyl-CoA carboxylase biotin carboxyl carrier protein: accB (RHECIAT_CH0001956); acetyl-CoA/propionyl-CoA/long-chain acyl-CoA carboxylase, biotin carboxylase, biotin carboxyl carrier protein: RHECIAT_CH0003763.
2. Malonyl-CoA => Malonyl-[acyl-carrier protein]. Malonyl-CoA + Acyl-carrier protein <=> CoA + Malonyl-[acyl-carrier protein] (R01626, EC 2.3.1.39). Catalysed by [acyl-carrier-protein] S-malonyltransferase: fabD (RHECIAT_CH0001510).
3. From the substrate of step 1: Acetyl-CoA => Acetyl-[acyl-carrier protein]. Reaction R01624. No gene is listed for this step.
4. Acetyl-[acyl-carrier protein] + Malonyl-[acyl-carrier protein] => Acetoacetyl-[acp]. Reaction R04355 (RHECIAT_PC0000953, fabB, fabF1, RHECIAT_CH0002577, RHECIAT_CH0002578, fabF2), as in step 1 of reaction sequence 1.
- Alternative to steps 3-4: Acetyl-CoA + Malonyl-[acyl-carrier protein] => Acetoacetyl-[acp]. Acetyl-CoA + Malonyl-[acyl-carrier protein] <=> Acetoacetyl-[acp] + CoA + CO2 (R10707, EC 2.3.1.180). Catalysed by 3-oxoacyl-[acyl-carrier-protein] synthase III: fabH (RHECIAT_CH0001603).

Further reactions:
- Hexadecanoic acid => Palmitoyl-CoA. ATP + Hexadecanoic acid + CoA <=> AMP + Palmitoyl-CoA + Diphosphate (R01280, EC 6.2.1.3). Catalysed by long-chain-fatty-acid---CoA ligase: fadD (RHECIAT_CH0000549).
- Acyl-[acyl-carrier protein] + Malonyl-[acyl-carrier protein] => 3-Oxoacyl-[acyl-carrier protein]. Acyl-[acyl-carrier protein] + Malonyl-[acyl-carrier protein] <=> 3-Oxoacyl-[acyl-carrier protein] + CO2 + Acyl-carrier protein (R02768, EC 2.3.1.179, 2.3.1.41). Catalysed by 3-oxoacyl-[acyl-carrier-protein] synthase I: RHECIAT_PC0000953, fabB; 3-oxoacyl-[acyl-carrier-protein] synthase II: fabF1, RHECIAT_CH0002577, RHECIAT_CH0002578, fabF2.
- 3-Oxoacyl-[acyl-carrier protein] <=> (3R)-3-Hydroxyacyl-[acyl-carrier protein]. (3R)-3-Hydroxyacyl-[acyl-carrier protein] + NADP+ <=> 3-Oxoacyl-[acyl-carrier protein] + NADPH + H+ (R02767, EC 1.1.1.100). Catalysed by 3-oxoacyl-[acyl-carrier protein] reductase: fabG2, RHECIAT_CH0001175, RHECIAT_CH0003597, RHECIAT_CH0001403, RHECIAT_PA0000160, RHECIAT_CH0004143, RHECIAT_CH0001833, RHECIAT_PC0000643, RHECIAT_CH0003226.
- (3R)-3-Hydroxyacyl-[acyl-carrier protein] <=> trans-2,3-Dehydroacyl-[acyl-carrier protein]. (3R)-3-Hydroxyacyl-[acyl-carrier protein] <=> trans-2,3-Dehydroacyl-[acyl-carrier protein] + H2O (R10208, EC 4.2.1.59). Catalysed by 3-hydroxyacyl-[acyl-carrier protein] dehydratase / trans-2-decenoyl-[acyl-carrier protein] isomerase: fabA; 3-hydroxyacyl-[acyl-carrier-protein] dehydratase: RHECIAT_CH0002579, fabZ.
- trans-2,3-Dehydroacyl-[acyl-carrier protein] <=> Acyl-[acyl-carrier protein]. Acyl-[acyl-carrier protein] + NAD+ <=> trans-2,3-Dehydroacyl-[acyl-carrier protein] + NADH + H+ (R01403, EC 1.3.1.9). Catalysed by enoyl-[acyl-carrier protein] reductase I: fabI1, fabI2.
- trans-2,3-Dehydroacyl-[acyl-carrier protein] <=> Acyl-[acyl-carrier protein]. Acyl-[acyl-carrier protein] + NADP+ <=> trans-2,3-Dehydroacyl-[acyl-carrier protein] + NADPH + H+ (R01404, EC 1.3.1.10). Catalysed by enoyl-[acyl-carrier protein] reductase I: fabI1, fabI2.
- Hexadecanoyl-[acp] + Malonyl-[acyl-carrier protein] => 3-Oxostearoyl-[acp]. Hexadecanoyl-[acp] + Malonyl-[acyl-carrier protein] <=> 3-Oxostearoyl-[acp] + Acyl-carrier protein + CO2 (R07762, EC 2.3.1.179, 2.3.1.41). Catalysed by 3-oxoacyl-[acyl-carrier-protein] synthase I: RHECIAT_PC0000953, fabB; 3-oxoacyl-[acyl-carrier-protein] synthase II: fabF1, RHECIAT_CH0002577, RHECIAT_CH0002578, fabF2.
- 3-Oxostearoyl-[acp] <=> (3R)-3-Hydroxyoctadecanoyl-[acyl-carrier protein]. 3-Oxostearoyl-[acp] + NADPH + H+ <=> (3R)-3-Hydroxyoctadecanoyl-[acyl-carrier protein] + NADP+ (R07763, EC 1.1.1.100). Catalysed by 3-oxoacyl-[acyl-carrier protein] reductase: fabG2, RHECIAT_CH0001175, RHECIAT_CH0003597, RHECIAT_CH0001403, RHECIAT_PA0000160, RHECIAT_CH0004143, RHECIAT_CH0001833, RHECIAT_PC0000643, RHECIAT_CH0003226.
- (3R)-3-Hydroxyoctadecanoyl-[acyl-carrier protein] <=> (2E)-Octadecenoyl-[acp]. (3R)-3-Hydroxyoctadecanoyl-[acyl-carrier protein] <=> (2E)-Octadecenoyl-[acp] + H2O (R07764, EC 2.3.1.-, 4.2.1.-). Catalysed by 3-hydroxyacyl-[acyl-carrier-protein] dehydratase: RHECIAT_CH0002579, fabZ.
- (2E)-Octadecenoyl-[acp] <=> Octadecanoyl-[acyl-carrier protein]. (2E)-Octadecenoyl-[acp] + NADH + H+ <=> Octadecanoyl-[acyl-carrier protein] + NAD+ (R07765, EC 1.3.1.9). Catalysed by enoyl-[acyl-carrier protein] reductase I: fabI1, fabI2.
- trans-Dec-2-enoyl-[acp] <=> cis-Dec-3-enoyl-[acp] (R07639, EC 5.3.3.14). Catalysed by 3-hydroxyacyl-[acyl-carrier protein] dehydratase / trans-2-decenoyl-[acyl-carrier protein] isomerase: fabA.
- Long-chain fatty acid => Long-chain acyl-CoA. ATP + Long-chain fatty acid + CoA <=> AMP + Diphosphate + Long-chain acyl-CoA (R00390, EC 6.2.1.3). Catalysed by long-chain-fatty-acid---CoA ligase: fadD.

Other genes on the map:
- acpP (RHECIAT_CH0001512): acyl-carrier-protein [K02078]

Name of this pathway: Fatty acid biosynthesis - Rhizobium etli CIAT 652
KEGG pathway rec00061
Class: Metabolism > Lipid metabolism

Modules complete in this genome:
- beta-Oxidation, acyl-CoA synthesis (M00086)
- Fatty acid biosynthesis, initiation (M00082)
- Fatty acid biosynthesis, elongation (M00083)
